AGORA2 Alistipes indistinctus ERR2221377: genome-scale metabolic model of Alistipes indistinctus ERR2221377 (version 2.01)
AGORA2 reconstructs the metabolism of human-associated microbes: drafts from KBase/ModelSEED refined with the DEMETER pipeline (Heinken et al. 2023, PMID 36658342).

The model has 1183 reactions, 1102 metabolites and 500 genes. Metabolites by compartment: cytosol 886, extracellular space 108, periplasm 108.

Subsystems (reactions, genes):
- Transport, periplasmatic: 221, 0
- Glycerophospholipid metabolism: 144, 14
- Exchange/demand reaction: 116, 99
- Fatty acid synthesis: 102, 9
- Nucleotide interconversion: 41, 21
- Cell wall biosynthesis: 38, 15
- Lipopolysaccharide biosynthesis: 30, 10
- Glycolysis/gluconeogenesis: 26, 25
- Pyrimidine synthesis: 23, 17
- Valine, leucine, and isoleucine metabolism: 20, 10
- Pentose phosphate pathway: 20, 17
- Folate metabolism: 19, 13
- Peptide metabolism: 18, 4
- Citric acid cycle: 17, 13
- Fructose and mannose metabolism: 16, 15
- Arginine and proline metabolism: 15, 12
- Glycine, serine, alanine, and threonine metabolism: 15, 20
- NAD metabolism: 15, 10
- Methionine and cysteine metabolism: 14, 12
- Ubiquinone and other terpenoid-quinone biosynthesis: 13, 0
- Terpenoid backbone biosynthesis: 13, 8
- Purine synthesis: 12, 11
- Histidine metabolism: 12, 10
- Pentose and glucuronate interconversions: 11, 8
- Pyruvate metabolism: 11, 12
- CoA synthesis: 11, 8
- Vitamin B6 metabolism: 10, 8
- Aminosugar metabolism: 10, 14
- Reactions with no subsystem: 10, 2
- Phenylalanine metabolism: 10, 10
- Tryptophan metabolism: 9, 8
- Pyrimidine catabolism: 9, 5
- Vitamin B2 metabolism: 9, 9
- Purine catabolism: 8, 6
- Alanine and aspartate metabolism: 8, 9
- Vitamin B12 metabolism: 7, 1
- Thiamine metabolism: 7, 6
- Starch and sucrose metabolism: 7, 7
- Glutamate metabolism: 6, 10
- Propanoate metabolism: 5, 8
- Biotin metabolism: 5, 6
- Lysine metabolism: 5, 4
- Galactose metabolism: 5, 8
- Beta-alanine metabolism: 4, 2
- Urea cycle: 4, 3
- Cholesterol metabolism: 4, 2
- Plant polysaccharide degradation: 4, 3
- Inositol phosphate metabolism: 4, 5
- Fatty acid oxidation: 3, 4
- Butanoate metabolism: 3, 4
- Glyoxylate and dicarboxylate metabolism: 3, 3
- Nucleotide salvage pathway: 3, 2
- Unassigned: 3, 3
- Tyrosine metabolism: 3, 5
- ROS detoxification: 3, 4
- Aminobenzoate degradation: 2, 4
- Glutathione metabolism: 2, 4
- Nucleotide sugar metabolism: 2, 7
- Sulfur metabolism: 2, 1
- Oxidative phosphorylation: 2, 0
- Transport, extracellular: 1, 0
- Benzoate degradation: 1, 1
- Methane metabolism: 1, 3
- Heme synthesis: 1, 1
- tRNA Charging: 1, 1
- Tetrahydrobiopterin metabolism: 1, 1
- Drug metabolism: 1, 0
- Others: 1, 1
- Lipoate metabolism: 1, 1